One subsystem of AGORA2 Escherichia coli DEC11C, a genome-scale metabolic model of Escherichia coli DEC11C, version 2.01: 16 reactions and 20 genes.

reaction | equation | compartment | EC | gene rule | PMID
3,4-Dihydroxy-2-butanone-4-phosphate synthase | D-ribulose 5-phosphate(2-) → 3,4-dihydroxy-2-butanone 4-phosphate + Formate + proton | cytosol | 4.1.99.12 | 868188.3.3737_6.peg | -
riboflavin synthase | 4-(1-D-Ribitylamino)-5-aminouracil + 3,4-dihydroxy-2-butanone 4-phosphate → 6,7-Dimethyl-8-(1-D-ribityl)lumazine + 2 Water + hydrogenphosphate | cytosol | 2.5.1.9 | 868188.3.499_8.peg | -
riboflavin synthase | 2 6,7-Dimethyl-8-(1-D-ribityl)lumazine → 4-(1-D-Ribitylamino)-5-aminouracil + Riboflavin | cytosol | 2.5.1.9 | 868188.3.2009_10.peg | -
CTP:riboflavin 5-phosphotransferase | CTP + Riboflavin ⇌ CDP + FMN + proton | cytosol | - | WP_001297158.1 | -
Acid Phosphatase (FMN) | FMN + Water → hydrogenphosphate + Riboflavin | cytosol | 3.1.3.2 | WP_000114234.1 | -
Riboflavin Kinase | ATP + Riboflavin → ADP + FMN + proton | cytosol | 2.7.1.26 | 868188.3.62_19_17.peg | -
FMN Adenylyltransferase | ATP + FMN + proton → Flavin adenine dinucleotide oxidized + Diphosphate | cytosol | 2.7.7.2 | 868188.3.62_19_17.peg | -
FMN reductase | FMN + proton + Nicotinamide adenine dinucleotide - reduced → Reduced FMN + Nicotinamide adenine dinucleotide | cytosol | 1.5.1.29 | WP_001028095.1 or BD61_RS20550 | -
diaminohydroxyphosphoribosylaminopryrimidine deaminase (25drapp) | 2,5-Diamino-6-(ribosylamino)-4-(3H)-pyrimidinone 5-phosphate + Water + proton → 5-Amino-6-(5-phosphoribosylamino)uracil + Ammonium | cytosol | 3.5.4.26 | 868188.3.498_2_5.peg | -
5-amino-6-(5-phosphoribosylamino)uracil reductase | 5-Amino-6-(5-phosphoribosylamino)uracil + proton + Nicotinamide adenine dinucleotide phosphate - reduced → 5-Amino-6-(5-phosphoribitylamino)uracil + Nicotinamide adenine dinucleotide phosphate | cytosol | 1.1.1.193 | 868188.3.498_2_5.peg | -
pyrimidine phosphatase | 5-Amino-6-(5-phosphoribitylamino)uracil + Water → 4-(1-D-Ribitylamino)-5-aminouracil + hydrogenphosphate | cytosol | 3.1.3.- | - | -
Ferroxidase | 4 Fe2+ + 4 proton + O2 → 4 Fe3+ + 2 Water | cytosol | 1.16.3.1 | BD61_RS21180 | -
GTP cyclohydrolase II | GTP + 3 Water → 2,5-Diamino-6-hydroxy-4-(5-phosphoribosylamino)-pyrimidine + Formate + 2 proton + Diphosphate | cytosol | 3.5.4.25 | 868188.3.1600.peg | -
diaminohydroxyphosphoribosylaminopyrimidine deaminase | 2,5-Diamino-6-hydroxy-4-(5-phosphoribosylamino)-pyrimidine + Water + proton → 5-Amino-6-(5-phosphoribosylamino)uracil + Ammonium | cytosol | 3.5.4.26 | (BD61_RS23275 and BD61_RS23275) or (BD61_RS0129095 or BD61_RS09940 or WP_001295158.1) | -
GTP diphosphokinase | ATP + GTP → AMP + Guanosine 3-diphosphate 5-triphosphate + proton | cytosol | 2.7.6.5 | BD61_RS10545 or BD61_RS05300 or WP_000226815.1 | -
5-Nucleotidase (dTMP) | Water + NMN → hydrogenphosphate + N-Ribosylnicotinamide | cytosol | 3.1.3.35, 3.1.3.5, 3.1.3.89 | BD61_RS22935 or BD61_RS0128320 | -

Subsystem: Vitamin B2 metabolism